EMBL GEMs Clostridium innocuum 2959: Lipopolysaccharide Biosynthesis / Recycling
Organism: Clostridium innocuum 2959
4 reactions.
The model file names no subsystems; reactions are grouped by the subsystem or pathway that their identifiers have in BiGG, VMH, KEGG or MetaCyc, so a group may be only a fragment of its pathway.

- Undecaprenyl phosphate + UDPgalactose -> UMP + Undecaprenyl-diphosphate-galactose in the cytosol. Galactosyltransferase LPS O antigen biosynthesis, no gene assigned.
- DTDP-L-rhamnose + Undecaprenyl-diphosphate-galactose -> DTDP + H+ + Undecaprenyl-diphosphate-galactose-rhamnose in the cytosol. Rhamnosyl transferase LPS O antigen biosynthesis, no gene assigned.
- GDP-D-mannose + Undecaprenyl-diphosphate-galactose-rhamnose -> GDP + H+ + Undecaprenyl-diphosphate-galactose-rhamnose-mannose in the cytosol. Mannosyl transferase LPS O antigen biosynthesis, no gene assigned.
- Undecaprenyl-diphosphate-galactose-rhamnose-mannose + CDP-abequose -> CDP + H+ + Undecaprenyl diphosphate galactose-rhamnose-mannose-abequose in the cytosol. Abequosyl transferase LPS O antigen biosynthesis, no gene assigned.